One carbon pool by folate in Lacticaseibacillus rhamnosus
Subsystem of Lactobacillus rhamnosus strain Lrh14 (Tjmoutinho/Lactobacillus), a genome-scale metabolic model of Lacticaseibacillus rhamnosus. It holds 11 reactions and 7 genes.
The model file names no subsystems; reactions are grouped by the subsystem or pathway that their identifiers have in BiGG, VMH, KEGG or MetaCyc, so a group may be only a fragment of its pathway.

reaction | equation | compartment | EC | gene rule | PMID
rxn00910_c: 5-methyltetrahydrofolate:NADP+ oxidoreductase | NADP + 5-Methyltetrahydrofolate ⇌ NADPH + H+ + 5-10-Methylenetetrahydrofolate | cytosol | 1.5.1.20 | 47715_._167_._peg_._1300 | -
rxn00907_c: 5,10-methylenetetrahydrofolate:NADP+ oxidoreductase | NADP + 5-10-Methylenetetrahydrofolate ⇌ NADPH + 5-10-Methenyltetrahydrofolate | cytosol | 1.5.1.5 | 47715_._167_._peg_._1942 and 47715_._167_._peg_._1942 | -
rxn01211_c: 5,10-Methenyltetrahydrofolate 5-hydrolase(decyclizing) | H2O + 5-10-Methenyltetrahydrofolate ⇌ H+ + 10-Formyltetrahydrofolate | cytosol | 3.5.4.9 | 47715_._167_._peg_._638 or (47715_._167_._peg_._1942 and 47715_._167_._peg_._1942) | -
rxn00690_c: Formate:tetrahydrofolate ligase (ADP-forming) | ATP + Formate + Tetrahydrofolate ⇌ ADP + Phosphate + 10-Formyltetrahydrofolate | cytosol | 6.3.4.3 | 47715_._167_._peg_._638 | -
rxn03005_c: rxn03005 | 2 H+ + Tetrahydrofolate + N-Formyl-GAR ⇌ H2O + 5-10-Methenyltetrahydrofolate + GAR | cytosol | 2.1.2.2 | 47715_._167_._peg_._2705 | -
rxn01652_c: S-Aminomethyldihydrolipoylprotein:(6S)-tetrahydrofolate aminomethyltransferase (ammonia-forming) | H2O + 5-10-Methenyltetrahydrofolate ⇌ H+ + 5-Formyltetrahydrofolate | cytosol | 2.1.2.10 | 47715_._167_._peg_._2705 | -
rxn02283_c: 5-Formyltetrahydrofolate:L-glutamate N-formiminotransferase | L-Glutamate + 5-Formyltetrahydrofolate ⇌ H+ + Tetrahydrofolate + N-Formyl-L-glutamate | cytosol | 2.1.2.5 | 47715_._167_._peg_._1929 | -
rxn00686_c: 5,6,7,8-Tetrahydrofolate:NADP+ oxidoreductase | NADP + Tetrahydrofolate ⇌ NADPH + H+ + Dihydrofolate | cytosol | 1.5.1.3 | 47715_._167_._peg_._870 | -
rxn01602_c: Dihydrofolate:NADP+ oxidoreductase | NADP + Dihydrofolate ⇌ NADPH + H+ + Folate | cytosol | 1.5.1.3 | 47715_._167_._peg_._870 | -
rxn01653_c: 5-Formyltetrahydrofolate cyclo-ligase (ADP-forming) | ATP + 5-Formyltetrahydrofolate → ADP + Phosphate + 5-10-Methenyltetrahydrofolate | cytosol | 6.3.3.2 | 47715_._167_._peg_._753 | -
rxn04954_c: 5-methyltetrahydrofolate:NAD+ oxidoreductase | NAD + 5-Methyltetrahydrofolate ⇌ NADH + H+ + 5-10-Methylenetetrahydrofolate | cytosol | 1.5.1.20 | 47715_._167_._peg_._1300 | -

Genes: 47715_._167_._peg_._1300, 47715_._167_._peg_._1942, 47715_._167_._peg_._1929, 47715_._167_._peg_._638, 47715_._167_._peg_._753, 47715_._167_._peg_._2705, 47715_._167_._peg_._870